One subsystem of Path2Models BMID000000140907, a genome-scale metabolic model of Pedobacter heparinus (strain ATCC 13125 / DSM 2366 / NCIB 9290): 24 reactions and 30 genes.
The model assigns no subsystems; reactions are grouped by the KEGG pathway of their KEGG reaction, so a group may be only a fragment of its pathway. Arrows are two-way because the pipeline did not curate directions.

1. succinyl-CoA:acetoacetate CoA-transferase, EC 2.8.3.5
   acetoacetate + succinyl-CoA(5-) <-> acetoacetyl-CoA(4-) + succinate(2-)  (intracellular)
   Genes: Phep_2917 or Phep_2918

2. Acetyl-CoA:acetyl-CoA C-acetyltransferase, EC 2.3.1.16, 2.3.1.9
   CoA + acetoacetyl-CoA(4-) <-> 2 acetyl-CoA(4-)  (intracellular)
   Genes: Phep_2901

3. (S)-3-hydroxy-3-methylglutaryl-CoA acetoacetate-lyase (acetyl-CoA-forming), EC 4.1.3.4
   acetoacetate + acetyl-CoA(4-) <-> (3S)-3-hydroxy-3-methylglutaryl-CoA(5-)  (intracellular)
   Genes: Phep_1418 or MetaCyc_GHL9_1435_MONOMER

4. (S)-3-Hydroxy-3-methylglutaryl-CoA hydro-lyase (trans-3-methylglutaconyl-CoA-forming), EC 4.2.1.18
   H2O + 3-methylglutaconyl-CoA <-> (3S)-3-hydroxy-3-methylglutaryl-CoA(5-)  (intracellular)
   Genes: Phep_2546

5. acetyl-CoA:propanoyl-CoA 2-C-acetyltransferase, EC 2.3.1.16, 2.3.1.9
   CoA + 2-methylacetoacetyl-CoA(4-) <-> acetyl-CoA(4-) + propionyl-CoA(4-)  (intracellular)
   Genes: Phep_3723

6. Propanoyl-CoA:carbon-dioxide ligase (ADP-forming), EC 6.4.1.3
   H(+) + (S)-methylmalonyl-CoA(5-) + ADP + phosphate <-> ATP + bicarbonate + propionyl-CoA(4-)  (intracellular)
   Genes: Phep_0639

7. R07600, EC 1.2.4.4
   H(+) + [Dihydrolipoyllysine-residue (2-methylpropanoyl)transferase] S-(2-methylpropanoyl)dihydrolipoyllysine + Thiamine diphosphate <-> 2-Methyl-1-hydroxypropyl-TPP + Enzyme N6-(lipoyl)lysine  (intracellular)
   Genes: Phep_3824

8. R07599, EC 1.2.4.4
   2 H(+) + 3-methyl-2-oxobutanoate + Thiamine diphosphate <-> CO(2) + 2-Methyl-1-hydroxypropyl-TPP  (intracellular)
   Genes: Phep_3824

9. R07603, EC 1.2.4.4
   2 H(+) + (S)-3-methyl-2-oxovalerate + Thiamine diphosphate <-> CO(2) + 2-Methyl-1-hydroxybutyl-TPP  (intracellular)
   Genes: Phep_3824 or Phep_3001 or Phep_3710

10. R07604, EC 1.2.4.4
   H(+) + [Dihydrolipoyllysine-residue (2-methylpropanoyl)transferase] S-(2-methylbutanoyl)dihydrolipoyllysine + Thiamine diphosphate <-> 2-Methyl-1-hydroxybutyl-TPP + Enzyme N6-(lipoyl)lysine  (intracellular)
   Genes: Phep_3824 or Phep_3001 or Phep_3710

11. enzyme N6-(dihydrolipoyl)lysine:NAD+ oxidoreductase, EC 1.8.1.4
   H(+) + NADH(2-) + Enzyme N6-(lipoyl)lysine <-> dihydrolipoylprotein + NAD(+)  (intracellular)
   Genes: Phep_3001 or Phep_3710 or Phep_1872 or Phep_3715 or Phep_3716 or Phep_3824 or Phep_0171 or Phep_0172 or Phep_4178

12. (S)-2-methylbutanoyl-CoA:enzyme N6-(dihydrolipoyl)lysine S-(2-methylbutanoyl)transferase, EC 2.3.1.168
   dihydrolipoylprotein + 2-methylbutanoyl-CoA <-> CoA + [Dihydrolipoyllysine-residue (2-methylpropanoyl)transferase] S-(2-methylbutanoyl)dihydrolipoyllysine  (intracellular)
   Genes: Phep_3001 or Phep_3710 or Phep_3824

13. (3R)-beta-leucine:NAD+ oxidoreductase(deaminating), EC 1.4.1.9
   H2O + (3R)-beta-leucine zwitterion + NAD(+) <-> H(+) + NADH(2-) + NH4(+) + 3-oxo-4-methylpentanoate  (intracellular)
   Genes: Phep_1400

14. L-leucine:NAD+ oxidoreductase (deaminating), EC 1.4.1.9
   H(+) + NADH(2-) + NH4(+) + 4-methyl-2-oxopentanoate <-> L-leucine zwitterion + H2O + NAD(+)  (intracellular)
   Genes: Phep_1400 or Phep_0259 or Phep_1220 or Phep_3417 or MetaCyc_GHL9_1417_MONOMER

15. L-Leucine:2-oxoglutarate aminotransferase, EC 2.6.1.42, 2.6.1.6, 2.6.1.67
   4-methyl-2-oxopentanoate + L-glutamate <-> L-leucine zwitterion + 2-oxoglutarate  (intracellular)
   Genes: Phep_0259 or Phep_1220 or Phep_3417 or Phep_1400 or MetaCyc_GHL9_3454_MONOMER or MetaCyc_GHL9_260_MONOMER

16. L-Valine:2-oxoglutarate aminotransferase, EC 2.6.1.42, 2.6.1.6
   3-methyl-2-oxobutanoate + L-glutamate <-> L-valine zwitterion + 2-oxoglutarate  (intracellular)
   Genes: Phep_0259 or Phep_1220 or Phep_3417 or Phep_1400 or MetaCyc_GHL9_3454_MONOMER or MetaCyc_GHL9_260_MONOMER

17. L-Isoleucine:2-oxoglutarate aminotransferase, EC 2.6.1.42, 2.6.1.67
   2-oxoglutarate + L-isoleucine zwitterion <-> (S)-3-methyl-2-oxovalerate + L-glutamate  (intracellular)
   Genes: Phep_0259 or Phep_1220 or Phep_3417 or Phep_1400 or MetaCyc_GHL9_3454_MONOMER or MetaCyc_GHL9_260_MONOMER

18. L-Isoleucine:oxygen oxidoreductase (deaminating), EC 1.4.3.2
   H2O + L-isoleucine zwitterion + dioxygen <-> NH4(+) + hydrogen peroxide + (S)-3-methyl-2-oxovalerate  (intracellular)
   Genes: Phep_0259 or Phep_1220 or Phep_3417

19. L-Valine:NAD+ oxidoreductase(deaminating), EC 1.4.1.23, 1.4.1.9
   H(+) + NADH(2-) + NH4(+) + 3-methyl-2-oxobutanoate <-> L-valine zwitterion + H2O + NAD(+)  (intracellular)
   Genes: Phep_1400 or Phep_0259 or Phep_1220 or Phep_3417

20. (S)-Methylmalonate semialdehyde:NAD+ oxidoreductase, EC 1.2.1.3
   H2O + NAD(+) + (S)-methylmalonate semialdehyde <-> 2 H(+) + NADH(2-) + methylmalonate(2-)  (intracellular)
   Genes: Phep_2418 or Phep_4268

21. R07602, EC 1.2.4.4
   H(+) + [Dihydrolipoyllysine-residue (2-methylpropanoyl)transferase] S-(3-methylbutanoyl)dihydrolipoyllysine + Thiamine diphosphate <-> 3-Methyl-1-hydroxybutyl-TPP + Enzyme N6-(lipoyl)lysine  (intracellular)
   Genes: Phep_3824

22. R07601, EC 1.2.4.4
   2 H(+) + 4-methyl-2-oxopentanoate + Thiamine diphosphate <-> CO(2) + 3-Methyl-1-hydroxybutyl-TPP  (intracellular)
   Genes: Phep_3824

23. (R)-Methylmalonyl-CoA CoA-carbonylmutase, EC 5.4.99.2
   succinyl-CoA(5-) <-> (R)-methylmalonyl-CoA(5-)  (intracellular)
   Genes: Phep_1164 or Phep_3607 or Phep_4240

24. Methylmalonyl-CoA epimerase, EC 5.1.99.1
   (R)-methylmalonyl-CoA(5-) <-> (S)-methylmalonyl-CoA(5-)  (intracellular)
   Genes: Phep_1564

Subsystem: Valine, leucine and isoleucine degradation